Path2Models BMID000000140845: Pyruvate metabolism
Organism: Bartonella henselae (strain ATCC 49882 / Houston 1)
26 reactions and 27 genes.
The model assigns no subsystems; reactions are grouped by the KEGG pathway of their KEGG reaction, so a group may be only a fragment of its pathway. Arrows are two-way because the pipeline did not curate directions.

reaction | equation | compartment | EC | gene rule | PMID
(R)-S-Lactoylglutathione hydrolase | H(+) + (R)-lactate + glutathione <=> (R)-S-lactoylglutathionate(1-) + H2O | intracellular | 3.1.2.6 | BH16640 | -
Acetyl-CoA:carbon-dioxide ligase (ADP-forming) | H(+) + malonyl-CoA(5-) + ADP + phosphate <=> acetyl-CoA(4-) + ATP + bicarbonate | intracellular | 6.4.1.2 | BH00340 or BH08050 or BH08060 or BH16340 | -
acetyl-CoA:enzyme N6-(dihydrolipoyl)lysine S-acetyltransferase | dihydrolipoylprotein + acetyl-CoA(4-) <=> CoA + [Dihydrolipoyllysine-residue acetyltransferase] S-acetyldihydrolipoyllysine | intracellular | 2.3.1.12 | BH05770 or BH05750 or BH05760 or BH05780 or BH16520 | -
R03270 | H(+) + [Dihydrolipoyllysine-residue acetyltransferase] S-acetyldihydrolipoyllysine + Thiamine diphosphate <=> 2-Hydroxyethyl-ThPP + Enzyme N6-(lipoyl)lysine | intracellular | 1.2.4.1 | BH05750 or BH05760 or BH05770 or BH05780 or BH16520 | -
pyruvate:thiamin diphosphate acetaldehydetransferase (decarboxylating) | H(+) + H(+) + pyruvate + Thiamine diphosphate <=> CO(2) + 2-Hydroxyethyl-ThPP | intracellular | 1.2.4.1, 2.2.1.6, 4.1.1.1 | BH05750 or BH05760 or BH10920 or BH05770 or BH05780 or BH16520 | -
(S)-Malate:NADP+ oxidoreductase(oxaloacetate-decarboxylating) | CO(2) + pyruvate + NADPH <=> NADP(+) + (S)-malate | intracellular | 1.1.1.38, 1.1.1.39, 1.1.1.40, 4.1.1.3 | BH01010 or BH07470 | -
(S)-malate hydro-lyase (fumarate-forming) | H2O + fumarate(2-) <=> (S)-malate | intracellular | 4.2.1.2 | BH13550 | -
(S)-malate:NAD+ oxidoreductase | H(+) + NADH(2-) + oxaloacetate <=> NAD(+) + (S)-malate | intracellular | 1.1.1.299, 1.1.1.37, 1.1.1.38 | BH16570 | -
(S)-malate:NAD+ oxidoreductase (decarboxylating) | NAD(+) + (S)-malate <=> NADH(2-) + CO(2) + pyruvate | intracellular | 1.1.1.38, 1.1.1.39, 1.1.1.40, 4.1.1.3 | BH01010 or BH07470 | -
pyruvate:ferredoxin 2-oxidoreductase (CoA-acetylating) | H(+) + CO(2) + reduced ferredoxin + acetyl-CoA(4-) <=> CoA + oxidized ferredoxin + pyruvate | intracellular | 1.2.7.-, 1.2.7.1 | BH05750 or BH05760 or BH05770 or BH05780 or BH16520 | -
ATP:pyruvate 2-O-phosphotransferase | pyruvate + ATP <=> H(+) + ADP + phosphoenolpyruvate | intracellular | 2.7.1.40 | BH15120 or BH05530 | -
ATP:pyruvate,phosphate phosphotransferase | pyruvate + ATP + phosphate <=> H(+) + diphosphate(3-) + AMP + phosphoenolpyruvate | intracellular | 2.7.9.1 | BH04570 | -
NTP:pyruvate O2-phosphotransferase | pyruvate + ribonucleoside triphosphate <=> ribonucleoside diphosphate + phosphoenolpyruvate | intracellular | 2.7.1.40 | BH15120 | -
ATP:pyruvate,water phosphotransferase | H2O + pyruvate + ATP <=> 2 H(+) + AMP + phosphoenolpyruvate + phosphate | intracellular | 2.7.9.2 | BH15120 | -
ATP:acetate adenylyltransferase | H(+) + acetate + ATP <=> diphosphate(3-) + acetyl AMP | intracellular | 6.2.1.1 | BH15410 | -
acetyl adenylate:CoA acetyltransferase | H(+) + AMP + acetyl-CoA(4-) <=> CoA + acetyl AMP | intracellular | 6.2.1.1 | BH15410 | -
(S)-Lactate:ferricytochrome-c 2-oxidoreductase | 2 H(+) + pyruvate + 2 ferrocytochrome c <=> (S)-lactate + 2 ferricytochrome c | intracellular | 1.1.2.3 | BH02710 | -
(S)-Lactate:NAD+ oxidoreductase | H(+) + NADH(2-) + pyruvate <=> (S)-lactate + NAD(+) | intracellular | 1.1.1.27 | BH02710 | -
(S)-Lactate:oxaloacetate oxidoreductase | pyruvate + (S)-malate <=> (S)-lactate + oxaloacetate | intracellular | 1.1.99.7 | BH02710 | -
(S)-malate:NADP+ oxidoreductase | H(+) + oxaloacetate + NADPH <=> NADP(+) + (S)-malate | intracellular | 1.1.1.299, 1.1.1.82 | BH16570 | -
Acetaldehyde:NADP+ oxidoreductase | H2O + NADP(+) + acetaldehyde <=> 2 H(+) + acetate + NADPH | intracellular | 1.2.1.3, 1.2.1.4, 1.2.1.5 | BH03830 | -
Acetaldehyde:NAD+ oxidoreductase | H2O + acetaldehyde + NAD(+) <=> 2 H(+) + NADH(2-) + acetate | intracellular | 1.17.1.4, 1.2.1.18, 1.2.1.19, 1.2.1.21, 1.2.1.22, 1.2.1.24, 1.2.1.28, 1.2.1.3, 1.2.1.31, 1.2.1.32, 1.2.1.36, 1.2.1.39, 1.2.1.41, 1.2.1.46, 1.2.1.47, 1.2.1.48, 1.2.1.5, 1.2.1.69, 1.2.1.8, 1.5.1.12 | BH03830 | -
Acetate:CoA ligase (ADP-forming) | CoA + acetate + ATP <=> acetyl-CoA(4-) + ADP + phosphate | intracellular | 6.2.1.13 | BH15410 | -
Acetyl-CoA:formate C-acetyltransferase | CoA + pyruvate <=> acetyl-CoA(4-) + formate | intracellular | 1.97.1.4, 2.3.1.54 | BH05750 or BH05760 or BH05770 or BH05780 or BH16520 | -
enzyme N6-(dihydrolipoyl)lysine:NAD+ oxidoreductase | H(+) + NADH(2-) + Enzyme N6-(lipoyl)lysine <=> dihydrolipoylprotein + NAD(+) | intracellular | 1.8.1.4 | BH05780 or BH16520 or BH16530 or BH16540 or BH05750 or BH05760 or BH05770 | -
Succinate:ubiquinone oxidoreductase | succinate(2-) + Ubiquinone <=> Ubiquinol + fumarate(2-) | intracellular | 1.3.5.1 | BH15770 or BH15780 or BH15790 or BH15800 | -

Genes: BH03830, BH05750, BH05760, BH10920, BH05770, BH05780, BH16520, BH15120, BH05530, BH16530, BH16540, BH13550, BH16570, BH04570, BH16640, BH01010, BH07470, BH02710, BH15410, BH00340, BH08050, BH08060, BH16340, BH15770, BH15780, BH15790, BH15800